KBase model GCF_000196115.1: beta-Alanine metabolism
Organism: Rhodopirellula baltica SH 1
4 reactions and 7 genes.
The model file names no subsystems; reactions are grouped by the subsystem or pathway that their identifiers have in BiGG, VMH, KEGG or MetaCyc, so a group may be only a fragment of its pathway.

reaction | equation | compartment | EC | gene rule | PMID
3-Hydroxypropionyl-CoA hydro-lyase | 3-Hydroxypropanoyl-CoA <-> H2O + Acrylyl-CoA | cytosol | 4.2.1.116, 4.2.1.17 | RB7812 and RB1092 | -
L-aspartate 1-carboxy-lyase (beta-alanine-forming) | L-Aspartate + H+ -> CO2 + beta-Alanine | cytosol | 4.1.1.11, 4.1.1.15 | RB6090 | -
3-aminopropanal:NAD+ oxidoreductase | NADH + 2 H+ + beta-Alanine <-> H2O + NAD + 3-Aminopropanal | cytosol | 1.2.1.-, 1.2.1.19, 1.2.1.3 | RB9262 and RB10172 and RB683 | -
(R)-Pantoate:beta-alanine ligase (AMP-forming) | ATP + beta-Alanine + Pantoate -> PPi + AMP + 2 H+ + PAN | cytosol | 6.3.2.1 | RB3735 | -

Genes: RB7812, RB1092, RB6090, RB9262, RB10172, RB683, RB3735